Benzoxazinoid biosynthesis in Streptococcus pneumoniae (strain Taiwan19F-14)
Subsystem of Path2Models BMID000000141024, a genome-scale metabolic model of Streptococcus pneumoniae (strain Taiwan19F-14). It holds 1 reaction and 3 genes.
The model assigns no subsystems; reactions are grouped by the KEGG pathway of their KEGG reaction, so a group may be only a fragment of its pathway. Arrows are two-way because the pipeline did not curate directions.

- indole + D-glyceraldehyde 3-phosphate ⇌ (1S,2R)-1-C-(indol-3-yl)glycerol 3-phosphate(2-) in the intracellular. (1S,2R)-1-C-(indol-3-yl)glycerol 3-phosphate D-glyceraldehyde-3-phosphate-lyase (EC 4.1.2.8, 4.2.1.20), encoded by SPT_1734 or MetaCyc_GI07_1691_MONOMER or MetaCyc_GI07_1692_MONOMER.